A KEGG organism pathway
Organism: Moraxella sp. K23 (Prokaryotes > Bacteria > other Gammaproteobacteria > Moraxella)
Derived from the reference map by orthology, which does not show that the pathway is active here.
Only part of this genome's gene assignments is listed here.

[Reactions]
Nitrite => Ammonia. Ammonia + 3 NAD+ + 2 H2O <=> Nitrite + 3 NADH + 3 H+ (R00787, EC 1.7.1.15). Catalysed by nitrite reductase (NADH) large subunit: nirB (MOXK23_15250); nitrite reductase (NADH) small subunit: nirD (MOXK23_15260).
Ammonia => L-Glutamine. ATP + L-Glutamate + Ammonia <=> ADP + Orthophosphate + L-Glutamine (R00253, EC 6.3.1.2). Catalysed by glutamine synthetase: glnA (MOXK23_11770).
L-Glutamate <=> Ammonia. L-Glutamate + NADP+ + H2O <=> 2-Oxoglutarate + Ammonia + NADPH + H+ (R00248, EC 1.4.1.13, 1.4.1.4). Catalysed by glutamate dehydrogenase (NADP+): gdhA (MOXK23_21040); glutamate synthase (NADPH) large chain: gltB (MOXK23_14500).
L-Glutamine => L-Glutamate. 2 L-Glutamate + NADP+ <=> L-Glutamine + 2-Oxoglutarate + NADPH + H+ (R00114, EC 1.4.1.13). Catalysed by glutamate synthase (NADPH) large chain: gltB.

Name of this pathway: Nitrogen metabolism - Moraxella sp. K23
KEGG pathway morx00910
Class: Metabolism > Energy metabolism
